One subsystem of 1780380.0 (lanl/friendlyNets), a genome-scale metabolic model of Eubacteriaceae bacterium CHKCI004: 3 reactions and 2 genes.
The model file names no subsystems; reactions are grouped by the subsystem or pathway that their identifiers have in BiGG, VMH, KEGG or MetaCyc, so a group may be only a fragment of its pathway.

reaction | equation | compartment | EC | gene rule | PMID
acetyl-CoA:3-methyl-2-oxobutanoate C-acetyltransferase (thioester-hydrolysing, carboxymethyl-forming) | 3-Methyl-2-oxobutanoate + H2O + Acetyl-CoA → 2-Isopropylmalate + CoA + H+ | cytosol | 2.3.3.13, 4.1.3.12 | MCL1802037.1 | -
rxn05109 | H2O + Pyruvate + Acetyl-CoA → D-Citramalate + CoA + H+ | cytosol | 2.3.1.182 | MCL1803130.1 | -
2-Oxo-4-methyl-3-carboxypentanoate decarboxylation | 2-isopropyl-3-oxosuccinate + H+ → CO2 + 4MOP | cytosol | - | - | -

Subsystem: Valine, leucine and isoleucine biosynthesis